Cardiolipin Biosynthesis CL(14:1(9Z)/14:1(9Z)/15:1(9Z)/29:0) (PW010588)

Organism: Saccharomyces cerevisiae S288C
Source: YMDB

Proteins:
Probable 1-acyl-sn-glycerol-3-phosphate acyltransferase (SLC1, YDL052C, P33333); Glycerol-3-phosphate O-acyltransferase 1 (GPT1, YBL011W, P32784); Glycerol-3-phosphate O-acyltransferase 2 (GPT2, YKR067W, P36148); Lysophospholipid acyltransferase (ALE1, YOR175C, Q08548); CDP-diacylglycerol--glycerol-3-phosphate 3-phosphatidyltransferase (PGS1, YCL004W, P25578); Phosphatidate cytidylyltransferase (CDS1, YBR029C, P38221); Cardiolipin synthase (CRD1, YDL142C, Q07560); Lipase 5 (TGL5, YOR081C, Q12043); Lipase 4 (TGL4, YKR089C, P36165); Phosphatidylglycerophosphatase GEP4, mitochondrial (GEP4, YHR100C, P38812); Taz1p (N1NWI7); Cld1p (N1P9W4); Mitochondrial distribution and morphology protein 35 (MDM35, YKL053C-A, O60200); Mitochondrial distribution and morphology protein 10 (MDM10, YAL010C, P18409); Maintenance of mitochondrial morphology protein 1 (MMM1, YLL006W, P41800); Mitochondrial distribution and morphology protein 34 (MDM34, YGL219C, P53083); Phosphatidate cytidylyltransferase, mitochondrial (TAM41, YGR046W, P53230); Protein UPS1, mitochondrial (UPS1, YLR193C, Q05776); Lysophosphatidic acid:oleoyl-CoA acyltransferase 1 (LOA1, YPR139C, Q06508); Mitochondrial distribution and morphology protein 12 (MDM12, YOL009C, Q92328)

Metabolites:
Coenzyme A; Glycerol 3-phosphate; Pyrophosphate; LPA(16:0/0:0); Cytidine triphosphate; Palmityl-CoA; Dihydroxyacetone phosphate; Cytidine monophosphate; NADPH; NADP; hexadec-2-enoyl-CoA; palmitoyl-CoA; hydron; water; phosphate; PA(16:0/16:1(9Z)); CL(14:1(9Z)/14:1(9Z)/15:1(9Z)/29:0); 1-MLCL(0:0/16:0/16:0/16:0); 2-MLCL(16:0/16:0/16:0/0:0); CDP-DG(14:1(9Z)/14:1(9Z)); CDP-DG(15:1(9Z)/29:0); PA(14:1(9Z)/14:1(9Z)); PGP(16:0/16:0); PG(16:0/16:0); Glycerone phosphate

Reactions of these enzymes among the pathway's metabolites:
1. PA(14:1(9Z)/14:1(9Z)) + Hydrogen Ion + Cytidine triphosphate => Pyrophosphate + CDP-DG(14:1(9Z)/14:1(9Z)); enzyme: Phosphatidate cytidylyltransferase (CDS1), Phosphatidate cytidylyltransferase, mitochondrial (TAM41)
2. CDP-DG(14:1(9Z)/14:1(9Z)) + Glycerol 3-phosphate => PGP(16:0/16:0) + Hydrogen Ion + Cytidine monophosphate; enzyme: CDP-diacylglycerol--glycerol-3-phosphate 3-phosphatidyltransferase (PGS1)
3. PGP(16:0/16:0) + water => phosphate + PG(16:0/16:0); enzyme: Phosphatidylglycerophosphatase GEP4, mitochondrial (GEP4)
4. PG(16:0/16:0) + CDP-DG(15:1(9Z)/29:0) => Cytidine monophosphate + Hydrogen Ion + CL(14:1(9Z)/14:1(9Z)/15:1(9Z)/29:0); enzyme: Cardiolipin synthase (CRD1)
5. CL(14:1(9Z)/14:1(9Z)/15:1(9Z)/29:0) => 1-MLCL(0:0/16:0/16:0/16:0); enzyme: Cld1p (N1P9W4)
6. 2-MLCL(16:0/16:0/16:0/0:0) => CL(14:1(9Z)/14:1(9Z)/15:1(9Z)/29:0); enzyme: Taz1p (N1NWI7)